AGORA2 Enterococcus faecalis UAA1489: Terpenoid backbone biosynthesis
Organism: Enterococcus faecalis UAA1489
12 reactions and 6 genes.

- Glyceraldehyde 3-phosphate + H+ + Pyruvate => CO2 + 1-deoxy-D-xylulose 5-phosphate in the cytosol. 1-deoxy-D-xylulose 5-phosphate synthase (EC 4.1.3.37), no gene assigned. MetaNetX MNXR55306.
- 1-deoxy-D-xylulose 5-phosphate + H+ + NADPH => 2-C-methyl-D-erythritol 4-phosphate + NADP+ in the cytosol. 1-deoxy-D-xylulose reductoisomerase (EC 1.1.1.267), no gene assigned.
- 2-C-methyl-D-erythritol 4-phosphate + CTP + H+ => 4-(cytidine 5-diphospho)-2-C-methyl-D-erythritol + Diphosphate in the cytosol. 2-C-methyl-D-erythritol 4-phosphate cytidylyltransferase (EC 2.7.7.60), encoded by UA9_RS14945. MetaNetX MNXR69431.
- 4-(cytidine 5-diphospho)-2-C-methyl-D-erythritol + ATP => 2-phospho-4-(cytidine 5-diphospho)-2-C-methyl-D-erythritol + ADP + H+ in the cytosol. 4-(cytidine 5-diphospho)-2-C-methyl-D-erythritol kinase (EC 2.7.1.148), encoded by UA9_RS04590. MetaNetX MNXR1102.
- 2-phospho-4-(cytidine 5-diphospho)-2-C-methyl-D-erythritol => 2-C-methyl-D-erythritol 2,4-cyclodiphosphate + CMP in the cytosol. 2-C-methyl-D-erythritol 2,4-cyclodiphosphate synthase (EC 4.6.1.12), encoded by UA9_RS04545. MetaNetX MNXR3474.
- 2-C-methyl-D-erythritol 2,4-cyclodiphosphate + NADH => 1-hydroxy-2-methyl-2-(E)-butenyl 4-diphosphate + H2O + NAD+ in the cytosol. 2C-methyl-D-erythritol 2,4 cyclodiphosphate dehydratase (EC 1.17.7.1), no gene assigned. MetaNetX MNXR55700.
- 1-hydroxy-2-methyl-2-(E)-butenyl 4-diphosphate + H+ + NADH => Dimethylallyl diphosphate + H2O + NAD+ in the cytosol. 1-hydroxy-2-methyl-2-(E)-butenyl 4-diphosphate reductase (dmpp) (EC 1.17.1.2), no gene assigned. MetaNetX MNXR68731.
- 2-trans,6-trans,10-trans-geranylgeranyl diphosphate(3-) + Isopentenyl diphosphate => all-trans-Pentaprenyl diphosphate + Diphosphate in the cytosol. geranylgeranyltranstransferase (EC 2.5.1.81), encoded by (UA9_RS14365 or UA9_RS19970) or UA9_RS19965. MetaNetX MNXR71442.
- Isopentenyl diphosphate + all-trans-Pentaprenyl diphosphate => all-trans-Hexaprenyl diphosphate + Diphosphate in the cytosol. trans-pentaprenyltranstransferase (EC 2.5.1.90), encoded by (UA9_RS19970 or UA9_RS14365) or UA9_RS19965. MetaNetX MNXR74519.
- all-trans-Hexaprenyl diphosphate + Isopentenyl diphosphate => all-trans-Heptaprenyl diphosphate + Diphosphate in the cytosol. trans-hexaprenyltranstransferase (EC 2.5.1.30), encoded by (UA9_RS14365 or UA9_RS19970) and UA9_RS19965. MetaNetX MNXR69238.
- all-trans-Heptaprenyl diphosphate + Isopentenyl diphosphate => all-trans-Octaprenyl diphosphate + Diphosphate in the cytosol. all-trans-Heptaprenyltransferase (EC 2.5.1.90), no gene assigned. MetaNetX MNXR74518.
- Farnesyl diphosphate + 4 Isopentenyl diphosphate => all-trans-Heptaprenyl diphosphate + 4 Diphosphate in the cytosol. prenyl transferase (EC 2.5.1.30), no gene assigned.